One subsystem of 794851.3 (emmamglass/PATHGENN), a genome-scale metabolic model of Helicobacter pylori Sat464: 10 reactions and 9 genes.
The model file names no subsystems; reactions are grouped by the subsystem or pathway that their identifiers have in BiGG, VMH, KEGG or MetaCyc, so a group may be only a fragment of its pathway.
The model names genes by KEGG entries, such as heq:HPF32_0955. These are probably homologs, not this organism's own genes.

1. 1-Deoxy-D-Xylulose-5-Phosphate Synthase, EC 2.2.1.7
   Pyruvate + Glyceraldehyde3-phosphate + H+ -> CO2 + 1-deoxy-D-xylulose5-phosphate  (cytosol)
   Genes: heq:HPF32_0955

2. Hydroxyethylthiazole Kinase, EC 2.7.1.50
   4-Methyl-5--2-hydroxyethyl-thiazole + ATP <-> 4-Methyl-5--2-phosphoethyl-thiazole + ADP + H+  (cytosol)
   Genes: hpt:HPSAT_02495

3. Tmp-Ppase, EC 2.5.1.3
   H+ + 4-Methyl-5--2-phosphoethyl-thiazole + 4-Amino-2-methyl-5-diphosphomethylpyrimidine <-> PPi + Thiamine phosphate  (cytosol)
   Genes: hpt:HPSAT_02505

4. Rxnqt-4191.D, EC 3.1.3.-, 3.1.3.100, 3.1.3.2
   Thiamine phosphate + H2O -> Thiamin + Phosphate + H+  (cytosol)
   Genes: psuu:Psuf_007680 or far:ABE41_002295

5. Thiamine Pyrophosphokinase, EC 2.7.6.2
   ATP + Thiamin <-> AMP + TPP + H+  (cytosol)
   Genes: hpu:HPCU_06595

6. Thiamin Diphosphate Phosphohydrolase, EC 3.6.1.15
   H2O + TPP <-> Phosphate + H+ + Thiamine phosphate  (cytosol)
   Genes: psuu:Psuf_007680 or far:ABE41_002295

7. ATP:thiamin-phosphate phosphotransferase, EC 2.7.4.16
   ATP + Thiamine phosphate -> ADP + TPP  (cytosol)
   Genes: vpr:Vpar_1042

8. Hydroxymethylpyrimidine Kinase (Phosphorylating), EC 2.7.1.49
   Toxopyrimidine + ATP <-> ADP + H+ + 4-Amino-5-phosphomethyl-2-methylpyrimidine  (cytosol)
   Genes: hpt:HPSAT_02500

9. Hydroxymethylpyrimidine Phosphokinase, EC 2.7.4.7
   4-Amino-5-phosphomethyl-2-methylpyrimidine + ATP <-> 4-Amino-2-methyl-5-diphosphomethylpyrimidine + ADP  (cytosol)
   Genes: hpt:HPSAT_02500

10. Thiamin Hydrolase, EC 3.5.99.2
   Toxopyrimidine + 4-Methyl-5--2-hydroxyethyl-thiazole -> H2O + Thiamin  (cytosol)
   Genes: hpt:HPSAT_06220

Genes: heq:HPF32_0955, hpt:HPSAT_02495, psuu:Psuf_007680, far:ABE41_002295, hpt:HPSAT_02500, vpr:Vpar_1042, hpu:HPCU_06595, hpt:HPSAT_06220, hpt:HPSAT_02505

Subsystem: Thiamine metabolism